Peptidoglycan biosynthesis in Dictyoglomus turgidum DSM 6724
Subsystem of KBase model GCF_000021645.1, a genome-scale metabolic model of Dictyoglomus turgidum DSM 6724. It holds 7 reactions and 4 genes.
The model file names no subsystems; reactions are grouped by the subsystem or pathway that their identifiers have in BiGG, VMH, KEGG or MetaCyc, so a group may be only a fragment of its pathway.

reaction | equation | compartment | EC | gene rule | PMID
rxn03901_c0: Undecaprenyl-diphosphate phosphohydrolase | H2O + Bactoprenyl diphosphate => Phosphate + 2 H+ + Undecaprenylphosphate | cytosol | 3.6.1.27 | Dtur_0116 | -
rxn03903_c0: UDPMurAc(oyl-L-Ala-D-gamma-Glu-L-Lys-D-Ala-D-Ala):undecaprenyl-phosphate phospho-N-acetylmuramoyl-pentapeptide-transferase | Undecaprenylphosphate + UDPMurAc(oyl-L-Ala-D-gamma-Glu-L-Lys-D-Ala-D-Ala) <=> UMP + MurAc(oyl-L-Ala-D-gamma-Glu-L-Lys-D-Ala-D-Ala)-diphospho- undecaprenol | cytosol | 2.7.8.13 | Dtur_1250 | -
rxn03904_c0: UDP-N-acetylmuramoyl-L-alanyl-gamma-D-glutamyl-meso-2,6-diaminopimeloyl-D-alanyl-D-alanine:undecaprenyl-phosphate phospho-N-acetylmuramoyl-pentapeptide-transferase | Undecaprenylphosphate + UDP-N-acetylmuramoyl-L-alanyl-D-glutamyl-6-carboxy-L-lysyl-D-alanyl- D-alanine <=> UMP + Undecaprenyl-diphospho-N-acetylmuramoyl-L-alanyl-D-glutamyl-meso-2-6-diaminopimeloyl-D-alanyl-D-alanine | cytosol | 2.7.8.13 | Dtur_1250 | -
rxn03408_c0: UDP-N-acetyl-D-glucosamine:undecaprenyl-diphospho-N-acetylmuramoyl-L-alanyl-gamma-D-glutamyl-meso-2,6-diaminopimeloyl-D-alanyl-D-alanine 4-beta-N-acetylglucosaminlytransferase | UDP-N-acetylglucosamine + Undecaprenyl-diphospho-N-acetylmuramoyl-L-alanyl-D-glutamyl-meso-2-6-diaminopimeloyl-D-alanyl-D-alanine <=> UDP + Undecaprenyl-diphospho-N-acetylmuramoyl--N-acetylglucosamine-L-ala-D-glu-meso-2-6-diaminopimeloyl-D-ala-D-ala | cytosol | 2.4.1.227 | Dtur_1247 | -
rxn03409_c0: Undecaprenyl-diphospho-N-acetylmuramoyl-(N-acetylglucosamine)- | ATP + NH3 + Undecaprenyl-diphospho-N-acetylmuramoyl--N-acetylglucosamine-L-ala-D-glu-meso-2-6-diaminopimeloyl-D-ala-D-ala => ADP + Phosphate + H+ + Undecaprenyl-diphospho-N-acetylmuramoyl-(N-acetylglucosamine)-L-alanyl-D-glutaminyl-meso-2,6-diaminopimeloyl-D-alanyl-D-alanine | cytosol | 6.3.1.2 | Dtur_0180 | -
rxn03933_c0: UDP-N-acetyl-D-glucosamine:N-acetyl-alpha-D-muramyl(oyl-L-Ala-gamma-D-Glu-L-Lys-D-Ala-D-Ala)-diphosphoundecaprenol 4-beta-N-acetylglucosaminlytransferase | UDP-N-acetylglucosamine + MurAc(oyl-L-Ala-D-gamma-Glu-L-Lys-D-Ala-D-Ala)-diphospho- undecaprenol <=> UDP + Undecaprenyl-diphospho-N-acetylmuramoyl-(N-acetylglucosamine)-L-alanyl-gamma-D-glutamyl-L-lysyl-D-alanyl-D-alanine | cytosol | 2.4.1.227 | Dtur_1247 | -
rxn03407_c0: Undecaprenyl-diphospho-N-acetylmuramoyl-(N-acetylglucosamine)-L-alanyl-gamma-D-glutamyl-L-lysyl-D-alanyl-D-alanine:ammonia ligase (ADP-forming) | ATP + NH3 + Undecaprenyl-diphospho-N-acetylmuramoyl-(N-acetylglucosamine)-L-alanyl-gamma-D-glutamyl-L-lysyl-D-alanyl-D-alanine => ADP + Phosphate + H+ + Undecaprenyl-diphospho-N-acetylmuramoyl-(N-acetylglucosamine)-L-alanyl-D-isoglutaminyl-L-lysyl-D-alanyl-D-alanine | cytosol | 6.3.5.- | Dtur_0180 | -